L-valine degradation II in an organism or community that the file does not name
Subsystem of metaCycRxns (SysBioChalmers/RAVEN), a genome-scale metabolic model of an organism or community that the file does not name. It holds 3 reactions.

- 2-Oxoglutarate + L-Valine <-> 3-Methyl-2-oxobutanoate + L-Glutamate. L-Valine:2-oxoglutarate aminotransferase (EC 2.6.1.42), no gene assigned.
- 3-Methyl-2-oxobutanoate + H+ -> CO2 + 2-methylpropionaldehyde. RXN-7643 (EC 4.1.1.72), no gene assigned.
- Isobutyl alcohol + NAD <-> 2-methylpropionaldehyde + NADH + H+. RXN-7657 (EC 1.1.1.1), no gene assigned.